ubiquinol-9 biosynthesis (prokaryotic) in Medicago truncatula
Subsystem of Medicago_truncatula_SEED_model (dengxiao01/model_contorl), a genome-scale metabolic model of Medicago truncatula. It holds 4 reactions and 2 genes.
The model file names no subsystems; reactions are grouped by the subsystem or pathway that their identifiers have in BiGG, VMH, KEGG or MetaCyc, so a group may be only a fragment of its pathway.

1. RXN-9241 (rxn25468_m0), EC 1.14.3.-
   O2 + 2 H+ + 2-methoxy-6-(all-trans-nonaprenyl)phenol -> H2O + 2-methoxy-6-all trans-nonaprenyl-1,4-benzoquinol  (mitochondria_0)
   Genes: unknown gene

2. RXN-9242 (rxn22111_m0), EC 2.1.1.201
   S-Adenosyl-L-methionine + 2-methoxy-6-all trans-nonaprenyl-1,4-benzoquinol -> S-Adenosyl-homocysteine + H+ + 2-methoxy-3-methyl-6-all-trans-nonaprenyl-1,4-benzoquinol  (mitochondria_0)
   Genes: Medtr4g009880.1

3. 3 Demethylubiquinone 9 3 O methyltransferase m0 (rxn17428_m0), EC 2.1.1.64
   S-Adenosyl-L-methionine + 3-demethylubiquinol-9 <-> S-Adenosyl-homocysteine + H+ + 2,3-dimethoxy-5-methyl-6-[(2E,6E,10E,14E,18E,22E,26E,30E)-3,7,11,15,19,23,27,31,35-nonamethylhexatriaconta-2,6,10,14,18,22,26,30,34-nonaen-1-yl]benzene-1,4-diol  (mitochondria_0)
   Genes: Medtr5g091910.1

4. RXN-9243 (rxn25469_m0), EC 1.14.-.-
   NADH + O2 + H+ + 2-methoxy-3-methyl-6-all-trans-nonaprenyl-1,4-benzoquinol <-> H2O + NAD + 3-demethylubiquinol-9  (mitochondria_0)
   Genes: unknown gene